SRR9222120.asm1 (Gibbons-Lab/2021_microbiome_course_data): Citric Acid Cycle
Organism: an organism or community that the file does not name
10 reactions and 10 genes.
The model file names no subsystems; reactions are grouped by the subsystem or pathway that their identifiers have in BiGG, VMH, KEGG or MetaCyc, so a group may be only a fragment of its pathway.

1. Fumarase (FUM), EC 4.2.1.2
   Fumarate + H2O ⇌ L-Malate  (cytosol)
   Genes: k141_73_59 or (k141_73_58 and k141_73_59)

2. Malate dehydrogenase (MDH), EC 1.1.1.299, 1.1.1.37
   L-Malate + NAD+ ⇌ H+ + NADH + Oxaloacetate  (cytosol)
   Genes: k141_65_3 or k141_65_42 or k141_68_48

3. Citrate synthase (CS), EC 2.3.3.1, 2.3.3.16, 2.3.3.3
   Acetyl-CoA + H2O + Oxaloacetate → Citrate + CoA + H+  (cytosol)
   Genes: k141_138_170

4. Aconitate hydratase (ACONT), EC 4.2.1.3
   Citrate ⇌ Isocitrate  (cytosol)
   Genes: k141_138_171

5. Aconitase (half-reaction B, Isocitrate hydro-lyase) (ACONTb), EC 4.2.1.3
   Cis-Aconitate + H2O ⇌ Isocitrate  (cytosol)
   Genes: k141_138_171

6. Isocitrate dehydrogenase (NADP) (ICDHyr), EC 1.1.1.42
   Isocitrate + NADP+ ⇌ 2-Oxoglutarate + CO2 + NADPH  (cytosol)
   Genes: k141_138_172

7. 2-Oxogluterate dehydrogenase (AKGDH), EC 1.2.1.52, 1.2.4.2, 1.8.1.4, 2.3.1.61
   2-Oxoglutarate + CoA + NAD+ → CO2 + NADH + Succinyl-CoA  (cytosol)
   Genes: k141_3_216

8. Succinyl-CoA synthetase (ADP-forming) (SUCOAS), EC 6.2.1.5
   ATP + CoA + Succinate ⇌ ADP + Phosphate + Succinyl-CoA  (cytosol)

9. Aconitase (half-reaction A, Citrate hydro-lyase) (ACONTa), EC 4.2.1.3
   Citrate ⇌ Cis-Aconitate + H2O  (cytosol)
   Genes: k141_138_171

10. Succinate dehydrogenase (SUCD1), EC 1.3.5.1
   FADH2 + Fumarate → FAD + Succinate  (cytosol)
   Genes: k141_12_2

Genes: k141_138_171, k141_3_216, k141_138_170, k141_73_59, k141_73_58, k141_138_172, k141_65_3, k141_65_42, k141_68_48, k141_12_2